2-Acyl-sn-glycero-3-phosphoethanolamine (N-C18:0) metabolism (SMP0696902)

Organism: Aeromonas caviae
Category: Metabolite Pathway / Metabolic
Propagated by homology from SMP0653520

Description:
The metabolism of 1-Acyl-sn-glycero-3-phosphoethanolamine compounds represents a tightly coordinated sequence of biosynthetic and degradative processes that connect lipid metabolism with central carbon pathways such as glycolysis. The pathway typically begins with the formation of glycerol 3-phosphate, generated through the NADPH-dependent reduction of dihydroxyacetone phosphate (DHAP) by glycerol-3-phosphate dehydrogenase, linking the lipid pathway to glycolytic intermediates. This glycerol 3-phosphate then serves as a foundational scaffold for phospholipid biosynthesis. In the first acylation step, glycerol-3-phosphate acyltransferase transfers an acyl group from a corresponding acyl-CoA (such as lauroyl-, myristoyl-, or palmitoyl-CoA) to the sn-1 position, producing a lysophosphatidic acid (LysoPA) species. A second acyl chain, typically unsaturated, is added at the sn-2 position by 1-acylglycerol-3-phosphate O-acyltransferase, forming a fully acylated phosphatidic acid (PA). This PA is then activated by CDP-diglyceride synthetase using cytidine triphosphate (CTP) to yield CDP-diacylglycerol (CDP-DG), a key intermediate in the biosynthesis of phospholipids. Through the action of phosphatidylserine synthase, L-serine is incorporated to form phosphatidylserine (PS), which is subsequently decarboxylated by phosphatidylserine decarboxylase to produce phosphatidylethanolamine (PE). This PE can then undergo N-acylation of its ethanolamine headgroup, catalyzed by phospholipase A1, which transfers an additional acyl group (often saturated) from an acyl-CoA to form 1-Acyl-sn-glycero-3-phosphoethanolamine (N-acyl-PE). At this point, the N-acyl-PE molecule may function as a membrane-associated signaling or structural lipid. However, it can also be routed back into central metabolism. Glycerophosphoryl diester phosphodiesterase hydrolyzes the compound to yield 1-acyl-sn-glycerol 3-phosphate, ethanolamine, and a proton. The liberated ethanolamine is further catabolized by ethanolamine ammonia-lyase, which converts it into acetaldehyde and ammonia. Acetaldehyde is then oxidized by acetaldehyde dehydrogenase in the presence of NAD⁺ and Coenzyme A to form acetyl-CoA, a core metabolic intermediate that feeds directly into the TCA cycle or glycolysis via the acetyl-CoA.